Path2Models BMID000000140531: Reactions with no subsystem (part 2 of 6)
Organism: Escherichia coli O127:H6 (strain E2348/69 / EPEC)
931 reactions and 727 genes.

144. MNXR22908_i, EC 1.1.1.1
   H(+) + NADH(2-) + 2-methylbutanal ⇌ 2-methylbutan-1-ol + NAD(+)  (intracellular)
   Genes: MetaCyc_GJAO_315_MONOMER or MetaCyc_GJAO_589_MONOMER or MetaCyc_GJAO_1411_MONOMER or MetaCyc_GJAO_1665_MONOMER or MetaCyc_GJAO_3416_MONOMER or MetaCyc_GJAO_3980_MONOMER

145. MNXR21032_i, EC 1.1.1.1
   H(+) + NADH(2-) + (5-hydroxyindol-3-yl)acetaldehyde ⇌ NAD(+) + 5-hydroxytryptophol  (intracellular)
   Genes: MetaCyc_GJAO_315_MONOMER or MetaCyc_GJAO_589_MONOMER or MetaCyc_GJAO_1411_MONOMER or MetaCyc_GJAO_1665_MONOMER or MetaCyc_GJAO_3416_MONOMER or MetaCyc_GJAO_3980_MONOMER

146. MNXR23378_i, EC 1.8.1.4
   H(+) + NADH(2-) + a [glycine-cleavage complex H protein] N6-lipoyl-L-lysine ⇌ a [glycine-cleavage complex H protein] N6-dihydrolipoyl-L-lysine + NAD(+)  (intracellular)
   Genes: MetaCyc_GJAO_121_MONOMER or MetaCyc_GJAO_3272_MONOMER or MetaCyc_GJAO_4551_MONOMER

147. MNXR20390_i, EC 2.1.2.10
   a [glycine-cleavage complex H protein] N6-aminomethyldihydrolipoyl-L-lysine + (6S)-5,6,7,8-tetrahydrofolate ⇌ a [glycine-cleavage complex H protein] N6-dihydrolipoyl-L-lysine + NH4(+) + (6R)-5,10-methylenetetrahydrofolate  (intracellular)
   Genes: MetaCyc_GJAO_3272_MONOMER

148. R09093 (MNXR18591_i)
   (6R)-5,10-methylenetetrahydrofolate + H2O ⇌ formaldehyde + (6S)-5,6,7,8-tetrahydrofolate  (intracellular)

149. methanol:hydrogen-peroxide oxidoreductase (MNXR4427_i), EC 1.11.1.21, 1.11.1.6, 1.11.1.7
   2 H2O + formaldehyde ⇌ methanol + hydrogen peroxide  (intracellular)
   Genes: E2348C_1860 or E2348C_4251

150. MNXR63976_i, EC 3.2.1.86
   H2O + methyl β-D-glucoside 6-phosphate ⇌ methanol + beta-D-glucose 6-phosphate(2-)  (intracellular)
   Genes: MetaCyc_GJAO_3269_MONOMER

151. MNXR61839_i, EC 3.2.1.86
   H2O + 6-phosphonato-beta-D-glucosyl-(1->4)-D-glucose(2-) ⇌ beta-D-glucose + beta-D-glucose 6-phosphate(2-)  (intracellular)
   Genes: MetaCyc_GJAO_3269_MONOMER

152. MNXR13851_i, EC 3.2.1.28
   beta-D-glucose + alpha-D-glucose ⇌ alpha,alpha-trehalose + H2O  (intracellular)
   Genes: MetaCyc_GJAO_1363_MONOMER or MetaCyc_GJAO_3899_MONOMER

153. MNXR61690_i, EC 3.2.1.141
   alpha,alpha-trehalose + linear maltodextrin ⇌ a maltooligosyl-trehalose  (intracellular)
   Genes: MetaCyc_GJAO_2112_MONOMER or MetaCyc_GJAO_3964_MONOMER

154. MNXR61837_i, EC 5.4.99.15
   linear maltodextrin ⇌ a maltooligosyl-trehalose  (intracellular)

155. MNXR39733_i
   beta-D-glucose + alpha-maltoheptaose ⇌ alpha-maltohexaose + beta-maltose  (intracellular)
   Genes: MetaCyc_GJAO_3797_MONOMER

156. MNXR61672_i, EC 3.2.1.1
   starch + H2O ⇌ glucose + beta-maltose  (intracellular)
   Genes: MetaCyc_GJAO_2112_MONOMER or MetaCyc_GJAO_3964_MONOMER

157. MNXR62565_i, EC 3.2.1.-
   starch + H2O ⇌ D-glucopyranose + linear maltodextrin + beta-maltose  (intracellular)
   Genes: MetaCyc_GJAO_2112_MONOMER or MetaCyc_GJAO_3964_MONOMER

158. 1,4-alpha-D-Glucan:orthophosphate alpha-D-glucosyltransferase (MNXR59286_i), EC 2.4.1.1
   linear maltodextrin + phosphate ⇌ linear maltodextrin + alpha-D-glucose 1-phosphate(2-)  (intracellular)
   Genes: MetaCyc_GJAO_3798_MONOMER or MetaCyc_GJAO_3810_MONOMER

159. MNXR62566_i, EC 2.4.1.25
   linear maltodextrin + alpha-D-glucose ⇌ linear maltodextrin + beta-maltose  (intracellular)
   Genes: MetaCyc_GJAO_3797_MONOMER

160. MNXR63227_i, EC 3.2.1.68
   H2O + glycogen ⇌ linear maltodextrin  (intracellular)
   Genes: MetaCyc_GJAO_3813_MONOMER

161. MNXR39730_i, EC 2.4.1.25
   beta-D-glucose + alpha-maltotetraose ⇌ alpha-maltotriose + beta-maltose  (intracellular)
   Genes: MetaCyc_GJAO_3797_MONOMER

162. MNXR39720_i, EC 3.2.1.20
   H2O + alpha-maltotriose ⇌ beta-maltose + alpha-D-glucose  (intracellular)
   Genes: MetaCyc_GJAO_350_MONOMER

163. MNXR61734_i, EC 3.2.1.1, 3.2.1.98
   H2O + alpha-D-glucose ⇌ alpha-maltohexaose + alpha-D-glucose  (intracellular)
   Genes: MetaCyc_GJAO_2112_MONOMER or MetaCyc_GJAO_3964_MONOMER

164. MNXR61869_i, EC 3.2.1.1
   H2O + alpha-D-glucose ⇌ alpha-maltopentaose + alpha-D-glucose  (intracellular)
   Genes: MetaCyc_GJAO_2112_MONOMER or MetaCyc_GJAO_3964_MONOMER

165. MNXR61972_i, EC 2.4.1.21
   ADP + alpha-D-glucose ⇌ ADP-D-glucose + alpha-D-glucose  (intracellular)
   Genes: MetaCyc_GJAO_3811_MONOMER

166. MNXR63885_i, EC 2.4.1.1
   phosphate + alpha-D-glucose ⇌ alpha-D-glucose 1-phosphate(2-) + alpha-D-glucose  (intracellular)
   Genes: MetaCyc_GJAO_3798_MONOMER or MetaCyc_GJAO_3810_MONOMER

167. MNXR22483_i, EC 2.4.1.25
   a long-linear glucan + alpha-D-glucose ⇌ a short glucan  (intracellular)
   Genes: MetaCyc_GJAO_3797_MONOMER

168. MNXR22480_i, EC 3.2.1.1
   H2O + a long-linear glucan ⇌ a short glucan  (intracellular)
   Genes: MetaCyc_GJAO_2112_MONOMER or MetaCyc_GJAO_3964_MONOMER

169. MNXR61970_i, EC 2.4.1.18
   alpha-D-glucose ⇌ glycogen  (intracellular)
   Genes: MetaCyc_GJAO_3814_MONOMER

170. MNXR37145_i, EC 2.4.1.1
   alpha-maltotetraose + alpha-D-glucose 1-phosphate(2-) ⇌ glycogen + phosphate  (intracellular)
   Genes: MetaCyc_GJAO_3798_MONOMER or MetaCyc_GJAO_3810_MONOMER

171. MNXR61973_i, EC 2.4.1.1
   limit dextrin + alpha-D-glucose 1-phosphate(2-) ⇌ glycogen + phosphate  (intracellular)
   Genes: MetaCyc_GJAO_3798_MONOMER or MetaCyc_GJAO_3810_MONOMER

172. MNXR62020_i, EC 3.2.1.20
   H2O + alpha-D-glucose ⇌ alpha-D-glucose + alpha-D-glucose  (intracellular)
   Genes: MetaCyc_GJAO_350_MONOMER

173. MNXR39737_i, EC 2.4.1.1
   alpha-maltotriose + alpha-D-glucose 1-phosphate(2-) ⇌ alpha-maltotetraose + phosphate  (intracellular)
   Genes: MetaCyc_GJAO_3798_MONOMER or MetaCyc_GJAO_3810_MONOMER

174. MNXR63884_i, EC 3.2.1.33
   H2O + limit dextrin ⇌ alpha-maltotetraose + a debranched limit dextrin  (intracellular)
   Genes: MetaCyc_GJAO_3813_MONOMER

175. MNXR37839_i, EC 2.4.1.1
   alpha-D-glucose 1-phosphate(2-) ⇌ a debranched limit dextrin + phosphate  (intracellular)
   Genes: MetaCyc_GJAO_3798_MONOMER or MetaCyc_GJAO_3810_MONOMER

176. MNXR19762_i, EC 3.2.1.33
   beta-D-glucose + a debranched limit dextrin ⇌ a limit dextrin with short branches + H2O  (intracellular)

177. MNXR63669_i, EC 2.4.1.25
   limit dextrin ⇌ a limit dextrin with short branches  (intracellular)
   Genes: MetaCyc_GJAO_3797_MONOMER

178. MNXR37560_i, EC 2.4.1.1
   a linear malto-oligosaccharide + phosphate ⇌ a linear malto-oligosaccharide + alpha-D-glucose 1-phosphate(2-)  (intracellular)
   Genes: MetaCyc_GJAO_3798_MONOMER or MetaCyc_GJAO_3810_MONOMER

179. MNXR37629_i, EC 2.4.1.1
   a long-linear glucan + phosphate ⇌ a long-linear glucan + alpha-D-glucose 1-phosphate(2-)  (intracellular)
   Genes: MetaCyc_GJAO_3798_MONOMER or MetaCyc_GJAO_3810_MONOMER

180. MNXR37313_i
   beta-D-glucose 1-phosphate(2-) ⇌ alpha-D-glucose 1-phosphate(2-)  (intracellular)

181. D-Glucose-1-phosphate phosphohydrolase (MNXR33042_i), EC 3.1.3.10
   H2O + alpha-D-glucose 1-phosphate(2-) ⇌ D-glucopyranose + phosphate  (intracellular)
   Genes: MetaCyc_GJAO_1086_MONOMER

182. MNXR61962_i, EC 5.3.1.5
   D-glucopyranose ⇌ keto-D-fructose  (intracellular)
   Genes: MetaCyc_GJAO_3958_MONOMER

183. MNXR24215_i, EC 3.1.3.-
   H2O + D-fructofuranose 1-phosphate(2-) ⇌ keto-D-fructose + phosphate  (intracellular)
   Genes: MetaCyc_GJAO_3059_MONOMER

184. MNXR37417_i, EC 2.7.1.4
   H(+) + ADP + beta-D-fructofuranose 6-phosphate(2-) ⇌ keto-D-fructose + ATP  (intracellular)
   Genes: MetaCyc_GJAO_342_MONOMER

185. MNXR20535_i, EC 1.1.1.67
   H(+) + NADH(2-) + keto-D-fructose ⇌ D-mannitol + NAD(+)  (intracellular)
   Genes: MetaCyc_GJAO_3422_MONOMER

186. mannitol:NAD+ 1-oxidoreductase (MNXR17174_i), EC 1.1.1.255
   H(+) + NADH(2-) + D-mannopyranose ⇌ D-mannitol + NAD(+)  (intracellular)
   Genes: MetaCyc_GJAO_3422_MONOMER

187. MNXR61473_i, EC 1.8.1.4
   H(+) + NADH(2-) + a [lipoyl-carrier protein] N6-lipoyl-L-lysine ⇌ a [lipoyl-carrier protein] N6-dihydrolipoyl-L-lysine + NAD(+)  (intracellular)
   Genes: MetaCyc_GJAO_121_MONOMER or MetaCyc_GJAO_4551_MONOMER

188. MNXR22917_i, EC 1.8.1.4
   H(+) + NADH(2-) + a [2-oxoglutarate dehydrogenase E2 protein] N6-lipoyl-L-lysine ⇌ a [2-oxoglutarate dehydrogenase E2 protein] N6-dihydrolipoyl-L-lysine + NAD(+)  (intracellular)
   Genes: MetaCyc_GJAO_627_MONOMER or MetaCyc_GJAO_4549_MONOMER

189. MNXR22918_i, EC 1.8.1.4
   H(+) + NADH(2-) + an [apo BCAA dehydrogenase E2 protein] N6-lipoyl-L-lysine ⇌ an [apo BCAA dehydrogenase E2 protein] N6-dihydrolipoyl-L-lysine + NAD(+)  (intracellular)

190. MNXR37192_i, EC 2.3.1.168
   2-methylbutanoyl-CoA + an [apo BCAA dehydrogenase E2 protein] N6-dihydrolipoyl-L-lysine ⇌ [lipoamide acyltransferase] N6-S-[2-methylbutanoyl]dihydrolipoyl-L-lysine + CoA  (intracellular)

191. MNXR20554_i, EC 1.2.4.4
   (S)-3-methyl-2-oxovalerate + an [apo BCAA dehydrogenase E2 protein] N6-lipoyl-L-lysine ⇌ [lipoamide acyltransferase] N6-S-[2-methylbutanoyl]dihydrolipoyl-L-lysine + CO(2)  (intracellular)

192. MNXR20389_i, EC 1.4.4.2
   glycine + a [glycine-cleavage complex H protein] N6-lipoyl-L-lysine ⇌ a [glycine-cleavage complex H protein] N6-aminomethyldihydrolipoyl-L-lysine + CO(2)  (intracellular)
   Genes: MetaCyc_GJAO_3272_MONOMER

193. MNXR24112_i, EC 1.2.4.1
   H(+) + pyruvate + a [pyruvate dehydrogenase E2 protein] N6-lipoyl-L-lysine ⇌ CO(2) + a [pyruvate dehydrogenase E2 protein] N6-S-acetyldihydrolipoyl-L-lysine  (intracellular)
   Genes: MetaCyc_GJAO_119_MONOMER or MetaCyc_GJAO_900_MONOMER

194. MNXR62612_i
   Thiamine diphosphate + a [pyruvate dehydrogenase E2 protein] N6-S-acetyldihydrolipoyl-L-lysine ⇌ a [pyruvate dehydrogenase E2 protein] N6-lipoyl-L-lysine + 2-Hydroxyethyl-ThPP  (intracellular)
   Genes: MetaCyc_GJAO_119_MONOMER or MetaCyc_GJAO_900_MONOMER

195. 2-Acetolactate pyruvate-lyase (carboxylating) (MNXR56370_i), EC 2.2.1.6
   pyruvate + 2-Hydroxyethyl-ThPP ⇌ H(+) + 2-acetyllactate + Thiamine diphosphate  (intracellular)
   Genes: E2348C_0082 or E2348C_0083 or E2348C_3985 or E2348C_3986 or E2348C_4070 or E2348C_4071

196. MNXR57101_i, EC 2.7.6.2
   H(+) + AMP + Thiamine diphosphate ⇌ ATP + thiamine(1+)  (intracellular)

197. MNXR5047_i, EC 3.1.3.2
   H2O + thiamine(1+) monophosphate(2-) ⇌ thiamine(1+) + phosphate  (intracellular)
   Genes: MetaCyc_GJAO_4558_MONOMER

198. MNXR5103_i, EC 2.7.1.89
   H(+) + thiamine(1+) monophosphate(2-) + ADP ⇌ ATP + thiamine(1+)  (intracellular)
   Genes: MetaCyc_GJAO_1235_MONOMER

199. MNXR61836_i, EC 2.3.1.37
   H(+) + glycine + succinyl-CoA ⇌ CoA + CO(2) + 5-aminolevulinate  (intracellular)
   Genes: MetaCyc_GJAO_4007_MONOMER

200. MNXR37885_i, EC 2.3.1.41
   CO(2) + a 3-oxo-palmitoyl-[acp] + holo-[acyl-carrier protein] ⇌ a myristoyl-[acp] + a malonyl-[acp]  (intracellular)

201. MNXR62884_i, EC 6.2.1.20
   ATP + myristate + holo-[acyl-carrier protein] ⇌ diphosphate(3-) + AMP + a myristoyl-[acp]  (intracellular)
   Genes: MetaCyc_GJAO_3217_MONOMER

202. MNXR37201_i, EC 2.3.1.-
   holo-[acyl-carrier protein] + Kdo2-lipid A(6-) ⇌ (KDO)2-(lauroyl)-lipid IVA + a myristoyl-[acp]  (intracellular)
   Genes: MetaCyc_GJAO_2042_MONOMER

203. MNXR37202_i, EC 2.3.1.-
   (KDO)2-(palmitoleoyl-myristoyl)-lipid A + holo-[acyl-carrier protein] ⇌ a myristoyl-[acp] + (KDO)2-(palmitoleoyl)-lipid IVA  (intracellular)
   Genes: MetaCyc_GJAO_2042_MONOMER

204. MNXR23953_i, EC 1.3.1.9
   H(+) + NADH(2-) + a trans tetradec-2-enoyl-[acp] ⇌ a myristoyl-[acp] + NAD(+)  (intracellular)

205. MNXR23880_i, EC 1.3.1.39
   H(+) + NADPH + a trans tetradec-2-enoyl-[acp] ⇌ NADP(+) + a myristoyl-[acp]  (intracellular)

206. MNXR63284_i, EC 1.1.1.36
   H(+) + NADPH + acetoacetyl-CoA ⇌ (R)-3-hydroxybutanoyl-CoA(4-) + NADP(+)  (intracellular)
   Genes: MetaCyc_GJAO_1222_MONOMER

207. MNXR24381_i, EC 1.3.1.-
   a (1'-hydroxy-3',5'-dioxo-2'-(3''-oxobutanoyl)cyclohexyl)-3,5-dioxohexanethioate-[PKS-acp] + NADPH ⇌ a (1',5'-dihydroxy-3'-oxo-2'-(3''-oxobutanoyl)cyclohexyl)-3,5-dioxohexanethioate-[PKS-acp] + NADP(+)  (intracellular)
   Genes: MetaCyc_GJAO_271_MONOMER or MetaCyc_GJAO_3215_MONOMER

208. MNXR19616_i, EC 1.1.1.100
   H(+) + NADPH + a 3-oxoacyl-[acp] ⇌ NADP(+) + a (3R)-3-hydroxyacyl-[acyl-carrier protein]  (intracellular)

209. MNXR19611_i, EC 4.2.1.59
   H2O + a trans-2-enoyl-[acyl-carrier protein] ⇌ a (3R)-3-hydroxyacyl-[acyl-carrier protein]  (intracellular)

210. MNXR23932_i, EC 1.1.1.100
   H(+) + a 3-oxo-stearoyl-[acp] + NADPH ⇌ a (R)-3-hydroxystearoyl-[acp] + NADP(+)  (intracellular)

211. MNXR23933_i, EC 4.2.1.59
   a trans-octadec-2-enoyl-[acp] + H2O ⇌ a (R)-3-hydroxystearoyl-[acp]  (intracellular)

212. MNXR24130_i, EC 1.1.1.100
   H(+) + a 3-oxo-cis-Δ5-dodecenoyl-[acp] + NADPH ⇌ a 3R-hydroxy cis Δ5-dodecenoyl-[acp] + NADP(+)  (intracellular)

213. MNXR24131_i, EC 4.2.1.59
   a trans-Δ3-cis-Δ5-dodecenoyl-[acp] + H2O ⇌ a 3R-hydroxy cis Δ5-dodecenoyl-[acp]  (intracellular)

214. MNXR20965_i, EC 1.1.1.100
   H(+) + a 3-oxo-cis-Δ7-tetradecenoyl-[acp] + NADPH ⇌ a 3R-hydroxy cis Δ7-tetradecenoyl-[acp] + NADP(+)  (intracellular)

215. MNXR20966_i, EC 4.2.1.59
   a 3R-hydroxy cis Δ7-tetradecenoyl-[acp] ⇌ a trans-Δ3-cis-Δ7-tetradecenoyl-[acp] + H2O  (intracellular)

216. MNXR20967_i, EC 1.3.1.10
   H(+) + a trans-Δ3-cis-Δ7-tetradecenoyl-[acp] + NADPH ⇌ a cis-Δ7-tetradecenoyl-[acp] + NADP(+)  (intracellular)
   Genes: MetaCyc_GJAO_1530_MONOMER

217. MNXR37316_i, EC 2.3.1.41
   a 3-oxo-cis-Δ9-hexadecenoyl-[acp] + CO(2) + holo-[acyl-carrier protein] ⇌ a cis-Δ7-tetradecenoyl-[acp] + a malonyl-[acp]  (intracellular)

218. MNXR37884_i, EC 2.3.1.41
   CO(2) + a 3-oxo-myristoyl-[acp] + holo-[acyl-carrier protein] ⇌ a dodecanoyl-[acp] + a malonyl-[acp]  (intracellular)

219. MNXR37883_i, EC 2.3.1.41
   CO(2) + a 3-oxo-dodecanoyl-[acp] + holo-[acyl-carrier protein] ⇌ a decanoyl-[acp] + a malonyl-[acp]  (intracellular)

220. MNXR23951_i, EC 1.3.1.9
   H(+) + NADH(2-) + a trans-Δ2-decenoyl-[acp] ⇌ a decanoyl-[acp] + NAD(+)  (intracellular)

221. MNXR23872_i, EC 1.3.1.39
   H(+) + NADPH + a trans-Δ2-decenoyl-[acp] ⇌ NADP(+) + a decanoyl-[acp]  (intracellular)
   Genes: MetaCyc_GJAO_1530_MONOMER

222. MNXR20969_i, EC 1.1.1.100
   H(+) + a 3-oxo-cis-Δ9-hexadecenoyl-[acp] + NADPH ⇌ a 3R-hydroxy cis Δ9-hexadecenoyl-[acp] + NADP(+)  (intracellular)

223. MNXR20970_i, EC 4.2.1.59
   a 3R-hydroxy cis Δ9-hexadecenoyl-[acp] ⇌ a trans-Δ3-cis-Δ9-hexadecenoyl-[acp] + H2O  (intracellular)

224. MNXR20971_i, EC 1.3.1.10
   H(+) + a trans-Δ3-cis-Δ9-hexadecenoyl-[acp] + NADPH ⇌ NADP(+) + a palmitoleoyl-[acp]  (intracellular)
   Genes: MetaCyc_GJAO_1530_MONOMER

225. MNXR37224_i, EC 2.3.1.-
   (KDO)2-(palmitoleoyl)-lipid IVA + holo-[acyl-carrier protein] ⇌ a palmitoleoyl-[acp] + (KDO)2-lipid IVA  (intracellular)

226. MNXR37888_i, EC 3.1.2.14
   H2O + a palmitoleoyl-[acp] ⇌ H(+) + holo-[acyl-carrier protein] + palmitoleate  (intracellular)

227. MNXR54932_i, EC 6.2.1.20
   ATP + laurate + holo-[acyl-carrier protein] ⇌ diphosphate(3-) + AMP + a dodecanoyl-[acp]  (intracellular)
   Genes: MetaCyc_GJAO_3217_MONOMER

228. MNXR23952_i, EC 1.3.1.9
   H(+) + NADH(2-) + a trans dodec-2-enoyl-[acp] ⇌ a dodecanoyl-[acp] + NAD(+)  (intracellular)

229. MNXR23876_i, EC 1.3.1.39
   H(+) + NADPH + a trans dodec-2-enoyl-[acp] ⇌ NADP(+) + a dodecanoyl-[acp]  (intracellular)
   Genes: MetaCyc_GJAO_1530_MONOMER

230. MNXR22677_i
   H(+) + N-acetyl-L-2-aminoadipate 6-phosphate + NADPH ⇌ N-acetyl-L-2-aminoadipate semialdehyde + NADP(+) + phosphate  (intracellular)
   Genes: MetaCyc_GJAO_4431_MONOMER

231. Octadecanal alkane-lyase (MNXR8543_i), EC 4.1.99.5
   H2O + heptadecane + formate + 2 NADP(+) ⇌ H(+) + octadecanal + dioxygen + 2 NADPH  (intracellular)

232. MNXR62898_i, EC 4.1.99.-
   H2O + octadecanal ⇌ H(+) + heptadecane + formate  (intracellular)

233. MNXR22038_i
   H(+) + a reduced hydrogenase 3 + CO(2) ⇌ an oxidized hydrogenase 3 + formate  (intracellular)

234. MNXR62576_i
   2 H(+) + a reduced hydrogenase 3 ⇌ an oxidized hydrogenase 3 + H2  (intracellular)
   Genes: MetaCyc_GJAO_991_MONOMER or MetaCyc_GJAO_992_MONOMER or MetaCyc_GJAO_993_MONOMER or MetaCyc_GJAO_3092_MONOMER or MetaCyc_GJAO_3093_MONOMER or MetaCyc_GJAO_3400_MONOMER or MetaCyc_GJAO_3401_MONOMER or MetaCyc_GJAO_3402_MONOMER or MetaCyc_GJAO_3403_MONOMER

235. hydrogen:NAD+, ferredoxin oxidoreductase (MNXR57497_i), EC 1.12.1.4
   5 H(+) + NADH(2-) + 2 reduced ferredoxin ⇌ 2 oxidized ferredoxin + NAD(+) + 2 H2  (intracellular)
   Genes: MetaCyc_GJAO_991_MONOMER or MetaCyc_GJAO_992_MONOMER or MetaCyc_GJAO_993_MONOMER or MetaCyc_GJAO_3400_MONOMER or MetaCyc_GJAO_3401_MONOMER or MetaCyc_GJAO_3402_MONOMER or MetaCyc_GJAO_3403_MONOMER

236. Ferredoxin:NADP+ oxidoreductase (MNXR2293_i), EC 1.18.1.2
   H(+) + 2 reduced ferredoxin + NADP(+) ⇌ 2 oxidized ferredoxin + NADPH  (intracellular)
   Genes: MetaCyc_GJAO_4389_MONOMER

237. MNXR61480_i, EC 1.2.7.3
   CO(2) + 2 reduced ferredoxin + succinyl-CoA ⇌ CoA + 2 oxidized ferredoxin + 2-oxoglutarate  (intracellular)

238. MNXR24262_i, EC 1.1.3.-
   (R)-2-hydroxyglutarate + dioxygen ⇌ 2-oxoglutarate + hydrogen peroxide  (intracellular)
   Genes: MetaCyc_GJAO_3023_MONOMER

239. putrescine aminotransferase (MNXR36811_i), EC 2.6.1.82
   putrescine + 2-oxoglutarate ⇌ 1-pyrroline + H2O + L-glutamate  (intracellular)
   Genes: MetaCyc_GJAO_3488_MONOMER

240. R07408 (MNXR8758_i), EC 1.4.3.10, 1.5.99.6, 2.6.1.82
   1-pyrroline + H2O ⇌ 4-ammoniobutanal  (intracellular)

241. dTDP-4-amino-4,6-dideoxy-D-galactose:2-oxoglutarate aminotransferase (MNXR33700_i), EC 2.6.1.-, 2.6.1.59
   dTDP-4-amino-4,6-dideoxy-D-galactose + 2-oxoglutarate ⇌ dTDP-4-dehydro-6-deoxy-alpha-D-glucose + L-glutamate  (intracellular)
   Genes: MetaCyc_GJAO_4241_MONOMER

242. MNXR63159_i, EC 3.4.19.9
   H2O + 4-hydroxy-2-nonenal-glutathione conjugate ⇌ L-glutamate + 4-hydroxy-2-nonenal-[Cys-Gly] conjugate  (intracellular)

243. MNXR63924_i, EC 2.4.1.-
   2 H(+) + diphosphate(3-) + AMP + glutamyl-queuosine at position 34 of a tRNAAsp ⇌ ATP + L-glutamate + queuosine at position 34 of a tRNAAsp  (intracellular)
   Genes: MetaCyc_GJAO_149_MONOMER

244. L-Lysine:2-oxoglutarate 6-aminotransferase (MNXR33709_i), EC 2.6.1.36
   2-oxoglutarate + L-lysinium(1+) ⇌ allysine zwitterion + L-glutamate  (intracellular)

245. MNXR37110_i, EC 6.3.2.17
   ATP + an N10-formyl-tetrahydrofolate + L-glutamate ⇌ ADP + an N10-formyl-tetrahydrofolate + phosphate  (intracellular)
   Genes: MetaCyc_GJAO_2534_MONOMER

246. MNXR37935_i, EC 6.3.2.17
   a 5,10-methylene-tetrahydrofolate + ATP + L-glutamate ⇌ a 5,10-methylene-tetrahydrofolate + ADP + phosphate  (intracellular)
   Genes: MetaCyc_GJAO_2534_MONOMER

247. MNXR37108_i, EC 6.3.2.17
   a tetrahydrofolate-glutamate + ATP + L-glutamate ⇌ a tetrahydrofolate-glutamate + ADP + phosphate  (intracellular)
   Genes: MetaCyc_GJAO_2534_MONOMER

248. MNXR63001_i
   L-glutamate + N-acetylglutaminylglutamine amide ⇌ L-glutamine zwitterion + N-acetylglutaminylglutamine  (intracellular)
   Genes: MetaCyc_GJAO_1501_MONOMER

249. MNXR63000_i
   H(+) + CoA + H2O + N-acetylglutaminylglutamine ⇌ acetyl-CoA(4-) + 2 L-glutamine zwitterion  (intracellular)

250. MNXR62028_i, EC 2.3.1.9
   CoA + 2-methylacetoacetyl-CoA(4-) ⇌ acetyl-CoA(4-) + propanoyl-CoA  (intracellular)
   Genes: MetaCyc_GJAO_2448_MONOMER or MetaCyc_GJAO_3228_MONOMER

251. MNXR62625_i, EC 2.3.1.9
   CoA + β-ketovaleryl-CoA ⇌ acetyl-CoA(4-) + propanoyl-CoA  (intracellular)
   Genes: MetaCyc_GJAO_2448_MONOMER or MetaCyc_GJAO_3228_MONOMER

252. MNXR62675_i, EC 1.2.1.-
   H(+) + NADH(2-) + propanoyl-CoA ⇌ CoA + NAD(+) + propanal  (intracellular)
   Genes: MetaCyc_GJAO_2218_MONOMER

253. Dihydrolipoamide:NAD+ oxidoreductase (MNXR55548_i), EC 1.8.1.4
   H(+) + NADH(2-) + lipoamide ⇌ (R)-dihydrolipoamide + NAD(+)  (intracellular)
   Genes: MetaCyc_GJAO_121_MONOMER or MetaCyc_GJAO_4551_MONOMER

254. MNXR20704_i, EC 1.2.1.3
   H2O + octanal + NAD(+) ⇌ 2 H(+) + NADH(2-) + octanoate  (intracellular)
   Genes: MetaCyc_GJAO_1605_MONOMER or MetaCyc_GJAO_2777_MONOMER or MetaCyc_GJAO_3978_MONOMER

255. glycine:NAD+ oxidoreductase (deaminating) (MNXR7278_i), EC 1.4.1.1, 1.4.1.10
   H2O + glycine + NAD(+) ⇌ H(+) + NADH(2-) + NH4(+) + glyoxylate  (intracellular)
   Genes: MetaCyc_GJAO_3270_MONOMER

256. MNXR3074_i, EC 4.1.3.1
   D-threo-isocitrate(3-) ⇌ succinate(2-) + glyoxylate  (intracellular)
   Genes: MetaCyc_GJAO_4496_MONOMER

257. MNXR62931_i, EC 1.4.3.19
   H(+) + 2-iminoacetate + H2O ⇌ NH4(+) + glyoxylate  (intracellular)

258. MNXR22522_i
   2 H2O + acetyl-CoA(4-) ⇌ 5 H(+) + CoA + glyoxylate  (intracellular)

259. Cystathionine L-homocysteine-lyase (deaminating) (MNXR14767_i), EC 4.4.1.8
   H2O + cystathionine ⇌ homocysteine zwitterion + NH4(+) + pyruvate  (intracellular)
   Genes: E2348C_1707 or E2348C_3083 or E2348C_3294

260. MNXR2930_i, EC 2.1.1.10
   H(+) + 2 L-methionine zwitterion ⇌ S-methyl-L-methionine zwitterion + homocysteine zwitterion  (intracellular)
   Genes: MetaCyc_GJAO_4284_MONOMER

261. 2,3-diaminopropanoate ammonia-lyase (adding water; pyruvate-forming) (MNXR1428_i), EC 4.3.1.15
   H(+) + 3-amino-L-alanine + H2O ⇌ 2 NH4(+) + pyruvate  (intracellular)
   Genes: MetaCyc_GJAO_3237_MONOMER

262. MNXR57681_i, EC 3.5.1.-, 3.5.1.19
   pyrazinecarboxamide + H2O ⇌ pyrazine-2-carboxylate + NH4(+)  (intracellular)
   Genes: MetaCyc_GJAO_1953_MONOMER

263. MNXR61471_i, EC 1.7.2.2
   7 H(+) + nitrite + 6 a reduced c-type cytochrome ⇌ NH4(+) + 2 H2O + 6 ferricytochrome c  (intracellular)
   Genes: MetaCyc_GJAO_3752_MONOMER

264. MNXR63083_i, EC 1.7.2.-
   3 H(+) + a reduced c-type cytochrome + nitric oxide ⇌ ferricytochrome c + hydroxylamine  (intracellular)

265. MNXR61915_i, EC 1.11.1.5
   2 H2O + 2 ferricytochrome c ⇌ 2 a reduced c-type cytochrome + hydrogen peroxide  (intracellular)
   Genes: MetaCyc_GJAO_3898_MONOMER

266. MNXR61472_i, EC 1.7.2.3
   H2O + 2 ferricytochrome c + trimethylamine ⇌ 2 H(+) + 2 a reduced c-type cytochrome + trimethylamine N-oxide  (intracellular)
   Genes: MetaCyc_GJAO_2060_MONOMER

267. MNXR62051_i, EC 1.7.2.1
   H2O + nitric oxide + ferricytochrome c ⇌ 2 H(+) + nitrite + a reduced c-type cytochrome  (intracellular)
   Genes: MetaCyc_GJAO_3752_MONOMER

268. MNXR62050_i, EC 1.7.2.5
   H2O + 2 ferricytochrome c + dinitrogen oxide ⇌ 2 H(+) + 2 a reduced c-type cytochrome + 2 nitric oxide  (intracellular)
   Genes: MetaCyc_GJAO_3073_MONOMER or MetaCyc_GJAO_3074_MONOMER

269. MNXR61914_i, EC 1.9.3.1
   2 H2O + 4 ferricytochrome c ⇌ 4 a reduced c-type cytochrome + dioxygen  (intracellular)

270. MNXR62554_i, EC 1.7.2.4
   H2O + 2 ferricytochrome c + dinitrogen ⇌ 2 H(+) + 2 a reduced c-type cytochrome + dinitrogen oxide  (intracellular)

271. MNXR61999_i, EC 1.1.2.3
   (S)-lactate + 2 ferricytochrome c ⇌ 2 a reduced c-type cytochrome + pyruvate  (intracellular)
   Genes: MetaCyc_GJAO_3424_MONOMER or MetaCyc_GJAO_3995_MONOMER

272. MNXR22557_i
   pyruvate + hydroxylamine ⇌ H2O + pyruvate oxime  (intracellular)

273. MNXR61854_i, EC 4.1.3.3
   pyruvate + N-acetyl-alpha-D-mannosamine ⇌ N-acetylneuraminate  (intracellular)
   Genes: MetaCyc_GJAO_3626_MONOMER

274. 3-mercaptopyruvate:cyanide sulfurtransferase (MNXR3449_i), EC 2.8.1.2
   H(+) + pyruvate + isothiocyanic acid ⇌ H(+) + 3-mercaptopyruvate + hydrogen cyanide  (intracellular)
   Genes: MetaCyc_GJAO_2894_MONOMER

275. MNXR61613_i, EC 2.7.3.9
   pyruvate + 3'-phospho-L-histidine ⇌ a [protein]-L-histidine + phosphoenolpyruvate  (intracellular)
   Genes: MetaCyc_GJAO_2690_MONOMER

276. MNXR62608_i, EC 4.1.1.32
   CO(2) + phosphoenolpyruvate + IDP ⇌ ITP(3-) + oxaloacetate  (intracellular)
   Genes: MetaCyc_GJAO_3783_MONOMER or MetaCyc_GJAO_4429_MONOMER

277. MNXR6776_i, EC 4.1.1.31
   oxaloacetate + phosphate ⇌ bicarbonate + phosphoenolpyruvate  (intracellular)
   Genes: MetaCyc_GJAO_4429_MONOMER

278. MNXR61852_i, EC 6.4.1.2
   H(+) + ADP + phosphate + malonyl-CoA ⇌ acetyl-CoA(4-) + ATP + bicarbonate  (intracellular)
   Genes: MetaCyc_GJAO_193_MONOMER or MetaCyc_GJAO_2535_MONOMER or MetaCyc_GJAO_3654_MONOMER or MetaCyc_GJAO_3655_MONOMER

279. MNXR20175_i, EC 6.3.4.14
   H(+) + a carboxylated-biotinylated [BCCP dimer] + ADP + phosphate ⇌ ATP + bicarbonate + a biotinylated [BCCP dimer]  (intracellular)
   Genes: MetaCyc_GJAO_3655_MONOMER

280. R07641 (MNXR1067_i), EC 6.3.4.16, 6.3.5.5
   2 H(+) + carbamoyl phosphate(2-) + 2 ADP + phosphate ⇌ NH4(+) + 2 ATP + bicarbonate  (intracellular)
   Genes: MetaCyc_GJAO_33_MONOMER or MetaCyc_GJAO_34_MONOMER

281. RXN-13854
   NH4(+) + 2 H2O + 3 NAD(+) ⇌ nitrite + 3 NADH(2-) + 4 H(+)  (intracellular)
   Genes: MetaCyc_GJAO_3752_MONOMER

282. MNXR24159_i, EC 1.-.-.-
   NADH(2-) + Ox-Hybrid-Cluster-Proteins ⇌ Red-Hybrid-Cluster-Proteins + NAD(+)  (intracellular)
   Genes: MetaCyc_GJAO_901_MONOMER

283. MNXR26379_i, EC 1.17.1.4
   2 H(+) + NADH(2-) + urate ⇌ 9H-xanthine + H2O + NAD(+)  (intracellular)
   Genes: MetaCyc_GJAO_3232_MONOMER or MetaCyc_GJAO_3233_MONOMER or MetaCyc_GJAO_3234_MONOMER

284. fluoroacetaldehyde:NAD+ oxidoreductase (MNXR8037_i), EC 1.2.1.69
   H2O + fluoroacetaldehyde + NAD(+) ⇌ 2 H(+) + NADH(2-) + fluoroacetate  (intracellular)

285. R04049 (MNXR1516_i), EC 1.1.1.125
   H(+) + NADH(2-) + 3-dehydro-2-deoxy-D-gluconate ⇌ 2-deoxy-D-gluconate + NAD(+)  (intracellular)
   Genes: MetaCyc_GJAO_3226_MONOMER

286. (S)-3-methyl-2-oxopentanoate:NAD+ 2-oxidoreductase (CoA-methylbutanoylating) (MNXR32040_i), EC 1.2.1.-, 1.2.1.25
   CoA + (S)-3-methyl-2-oxovalerate + NAD(+) ⇌ NADH(2-) + CO(2) + 2-methylbutanoyl-CoA  (intracellular)
   Genes: MetaCyc_GJAO_121_MONOMER

287. MNXR36760_i, EC 1.3.8.5
   an oxidized electron-transfer flavoprotein + 2-methylbutanoyl-CoA ⇌ a reduced electron-transfer flavoprotein + 2-methylbut-2-enoyl-CoA  (intracellular)

288. MNXR63112_i, EC 1.3.8.7
   an oxidized electron-transfer flavoprotein + decanoyl-CoA ⇌ a reduced electron-transfer flavoprotein + trans-dec-2-enoyl-CoA  (intracellular)
   Genes: MetaCyc_GJAO_228_MONOMER or MetaCyc_GJAO_1838_MONOMER

289. MNXR62459_i, EC 1.3.8.7
   an oxidized electron-transfer flavoprotein + a medium-chain 2,3,4-saturated fatty acyl CoA ⇌ a reduced electron-transfer flavoprotein + a medium-chain trans-2,3-dehydroacyl-CoA  (intracellular)
   Genes: MetaCyc_GJAO_228_MONOMER or MetaCyc_GJAO_1838_MONOMER

290. MNXR61857_i, EC 1.3.8.-
   an oxidized electron-transfer flavoprotein + a 2,3,4-saturated fatty acyl CoA ⇌ a reduced electron-transfer flavoprotein + a trans-2-enoyl-CoA  (intracellular)
   Genes: MetaCyc_GJAO_228_MONOMER or MetaCyc_GJAO_1838_MONOMER

291. MNXR20180_i, EC 1.3.8.1
   crotonoyl-CoA(4-) + a reduced electron-transfer flavoprotein ⇌ an oxidized electron-transfer flavoprotein + butanoyl-CoA  (intracellular)

292. MNXR63858_i, EC 1.3.8.4
   an oxidized electron-transfer flavoprotein + isovaleryl-CoA ⇌ a reduced electron-transfer flavoprotein + 3-methylcrotonyl-CoA  (intracellular)
   Genes: MetaCyc_GJAO_4694_MONOMER

293. MNXR62627_i, EC 2.3.1.16
   CoA + 3-oxohexanoyl-CoA ⇌ acetyl-CoA(4-) + butanoyl-CoA  (intracellular)
   Genes: MetaCyc_GJAO_2560_MONOMER or MetaCyc_GJAO_4311_MONOMER

294. MNXR61851_i, EC 2.3.1.9
   CoA + acetoacetyl-CoA ⇌ 2 acetyl-CoA(4-)  (intracellular)
   Genes: MetaCyc_GJAO_2448_MONOMER or MetaCyc_GJAO_3228_MONOMER

295. MNXR22346_i, EC 3.1.2.-
   H2O + 3-[(3aS,4S,5R,7aS)-5-hydroxy-7a-methyl-1-oxo-octahydro-1H-inden-4-yl]-3-oxopropanoyl-CoA ⇌ H(+) + 3-[(3aS,4S,5R,7aS)-5-hydroxy-7a-methyl-1-oxo-octahydro-1H-indene-4-carboxylate + acetyl-CoA(4-)  (intracellular)

296. MNXR21332_i, EC 2.3.1.16
   CoA + 4-hydroxybenzoyl-acetyl-CoA ⇌ acetyl-CoA(4-) + 4-hydroxybenzoyl-CoA(4-)  (intracellular)
   Genes: MetaCyc_GJAO_2560_MONOMER or MetaCyc_GJAO_4311_MONOMER

297. MNXR63113_i, EC 2.3.1.16
   CoA + 3-oxodecanoyl-CoA ⇌ acetyl-CoA(4-) + octanoyl-CoA(4-)  (intracellular)
   Genes: MetaCyc_GJAO_2560_MONOMER or MetaCyc_GJAO_4311_MONOMER

298. MNXR22325_i, EC 2.3.1.16
   CoA + 3,22-dioxochol-4-en-24-oyl-CoA ⇌ acetyl-CoA(4-) + 3-oxo-23,24-bisnorchol-4-en-22-oyl-CoA  (intracellular)
   Genes: MetaCyc_GJAO_2560_MONOMER or MetaCyc_GJAO_4311_MONOMER

299. MNXR61995_i, EC 2.3.1.16
   CoA + 3-oxo-fatty acyl-CoA(4-) ⇌ acetyl-CoA(4-) + a 2,3,4-saturated fatty acyl CoA  (intracellular)
   Genes: MetaCyc_GJAO_2560_MONOMER or MetaCyc_GJAO_4311_MONOMER

300. MNXR64197_i, EC 3.1.2.2
   H2O + a 2,3,4-saturated fatty acyl CoA ⇌ H(+) + CoA + a 2,3,4-saturated fatty acid  (intracellular)
   Genes: MetaCyc_GJAO_447_MONOMER

301. MNXR64144_i, EC 1.2.1.-
   H2O + fatty aldehyde + NAD(+) ⇌ 2 H(+) + NADH(2-) + a 2,3,4-saturated fatty acid  (intracellular)

302. MNXR61858_i, EC 6.2.1.3
   diphosphate(3-) + AMP + a 2,3,4-saturated fatty acyl CoA ⇌ CoA + ATP + a 2,3,4-saturated fatty acid  (intracellular)
   Genes: MetaCyc_GJAO_1987_MONOMER or MetaCyc_GJAO_3381_MONOMER

303. MNXR22348_i
   NADH(2-) + H2O ⇌ (6S)-6beta-hydroxy-1,4,5,6-tetrahydronicotinamide adenine dinucleotide  (intracellular)

304. MNXR9877_i, EC 3.6.1.18, 3.6.1.22, 3.6.1.9
   2 H(+) + AMP + NMNH ⇌ NADH(2-) + H2O  (intracellular)
   Genes: MetaCyc_GJAO_4476_MONOMER

305. MNXR22349_i
   NADH(2-) + H2O ⇌ (6R)-6beta-hydroxy-1,4,5,6-tetrahydronicotinamide adenine dinucleotide  (intracellular)

306. MNXR61443_i, EC 1.1.1.178
   H(+) + NADH(2-) + 2-methylacetoacetyl-CoA(4-) ⇌ 2-methyl-3-hydroxybutyryl-CoA + NAD(+)  (intracellular)

307. MNXR64201_i, EC 4.2.1.17
   H2O + 2-methylbut-2-enoyl-CoA ⇌ 2-methyl-3-hydroxybutyryl-CoA  (intracellular)

308. NADH:trimethylamine-N-oxide oxidoreductase (MNXR7315_i), EC 1.6.6.9, 1.7.2.3
   H2O + trimethylamine + NAD(+) ⇌ 2 H(+) + NADH(2-) + trimethylamine N-oxide  (intracellular)
   Genes: MetaCyc_GJAO_2060_MONOMER

309. (S)-Propane-1,2-diol:NAD+ oxidoreductase (MNXR645_i), EC 1.1.1.77
   H(+) + NADH(2-) + (S)-lactaldehyde ⇌ (S)-propane-1,2-diol + NAD(+)  (intracellular)
   Genes: MetaCyc_GJAO_3173_MONOMER

310. 4-(phosphonooxy)threonine:NAD oxidoreductase (MNXR16307_i), EC 1.1.1.262
   NADH(2-) + 3-ammonio-2-oxopropyl phosphate(1-) + CO(2) ⇌ 4-(phosphonooxy)-L-threonine + NAD(+)  (intracellular)
   Genes: MetaCyc_GJAO_56_MONOMER or MetaCyc_GJAO_591_MONOMER

311. MNXR22345_i, EC 1.1.1.35
   H(+) + NADH(2-) + 3-[(3aS,4S,5R,7aS)-5-hydroxy-7a-methyl-1-oxo-octahydro-1H-inden-4-yl]-3-oxopropanoyl-CoA ⇌ NAD(+) + 3-[(3aS,4S,5R,7aS)-5-hydroxy-7a-methyl-1-oxo-octahydro-1H-inden-4-yl]-3-hydroxypropanoyl-CoA  (intracellular)